One subsystem of Path2Models BMID000000141888, a genome-scale metabolic model of Acidimicrobium ferrooxidans (strain DSM 10331 / JCM 15462 / NBRC 103882 / ICP): 2 reactions and 4 genes.
The model assigns no subsystems; reactions are grouped by the KEGG pathway of their KEGG reaction, so a group may be only a fragment of its pathway. Arrows are two-way because the pipeline did not curate directions.

reaction | equation | compartment | EC | gene rule | PMID
D-Ribulose-5-phosphate 3-epimerase | D-xylulose 5-phosphate(2-) <-> D-ribulose 5-phosphate(2-) | intracellular | 5.1.3.1 | Afer_0165 or MetaCyc_GHMR_172_MONOMER | -
UTP:alpha-D-glucose-1-phosphate uridylyltransferase | H(+) + diphosphate(3-) + UDP-D-glucose(2-) <-> H(+) + UTP (3-) + alpha-D-glucose 1-phosphate(2-) | intracellular | 2.7.7.9 | Afer_0487 or MetaCyc_GHMR_500_MONOMER | -

Subsystem: Pentose and glucuronate interconversions